Methionine Metabolism in an organism or community that the file does not name
Subsystem of SRR9205666.asm1 (Gibbons-Lab/2021_microbiome_course_data), a genome-scale metabolic model of an organism or community that the file does not name. It holds 28 reactions and 21 genes.
The model file names no subsystems; reactions are grouped by the subsystem or pathway that their identifiers have in BiGG, VMH, KEGG or MetaCyc, so a group may be only a fragment of its pathway.

- 1,2-Dihydroxy-5-(methylthio)pent-1-en-3-one + O2 -> 4-Methylthio-2-oxobutanoate + Formate + H+ in the cytosol. Acireductone dioxygenase (EC 1.13.11.54), no gene assigned. Rhea 24504, 24505; KEGG R07364; MetaNetX MNXR95227.
- 4-Methylthio-2-oxobutanoate + L-Glutamate <-> 2-Oxoglutarate + H+ + L-Methionine in the cytosol. Methionine transaminase (EC 2.6.1.5, 2.6.1.57), encoded by k141_18_20. Rhea 25796, 25797; KEGG R07396; MetaNetX MNXR95923.
- ATP + H2O + L-Methionine -> S-Adenosyl-L-methionine + Phosphate + Diphosphate in the cytosol. Methionine adenosyltransferase (EC 2.5.1.6), encoded by k141_48_85. Rhea 21080, 21081; KEGG R00177; MetaNetX MNXR101407.
- S-Adenosyl-L-methionine + Cytosine <-> 5-Methylcytosine + S-Adenosyl-L-homocysteine + H+ in the cytosol. Cytosine 5 methyltransferase (EC 2.1.1.37), encoded by k141_67_167. MetaNetX MNXR97062.
- S-Adenosyl-L-homocysteine + H2O -> Adenine + S-Ribosyl-L-homocysteine in the cytosol. S-adenosylhomocysteine nucleosidase (EC 3.2.2.9), encoded by k141_67_55 or k141_83_149. Rhea 17805, 17806; KEGG R00194; MetaNetX MNXR95625.
- S-Ribosyl-L-homocysteine -> 4,5-dihydroxy-2,3-pentanedione + L-Homocysteine in the cytosol. S-ribosylhomocysteine cleavage enzyme (EC 4.4.1.21), encoded by k141_83_150. Rhea 17753, 17754; KEGG R01291; MetaNetX MNXR104026.
- S-Adenosyl-L-homocysteine + H2O <-> Adenosine + L-Homocysteine in the cytosol. Adenosylhomocysteinase (EC 3.3.1.1), encoded by k141_83_149. Rhea 21708, 21709; KEGG R00192; MetaNetX MNXR95492.
- L-Homocysteine + L-Serine -> L-Cystathionine + H2O in the cytosol. Cystathionine beta synthase (EC 4.2.1.22), encoded by k141_23_21 or k141_83_26. Rhea 10112, 10113; KEGG R01290; MetaNetX MNXR97019.
- L-Cystathionine + H2O -> 2-Oxobutanoate + L-Cysteine + Ammonium in the cytosol. Cystathionine g lyase (EC 4.4.1.1), encoded by k141_91_369 or k141_96_79. Rhea 14005, 14006; KEGG R01001; MetaNetX MNXR97012.
- O Acetyl L homoserine + L-Cysteine <-> Acetate + L-Cystathionine + H+ in the cytosol. Metb1 (rev) (EC 2.5.1.48), encoded by k141_91_369. Rhea 30931, 30932; KEGG R03217; MetaNetX MNXR95637.
- Acetate + H+ + L-Homocysteine + Sulfite + Oxidized thioredoxin -> O Acetyl L homoserine + Reduced thioredoxin + Thiosulfate in the cytosol. HCYSS2, encoded by k141_91_369.
- O Acetyl L homoserine + Methanethiol -> Acetate + H+ + L-Methionine in the cytosol. O acetylhomoserine  thiol  lyase (EC 2.5.1.49), encoded by k141_91_369 or (k141_83_26 and k141_96_79). Rhea 10048, 10049; KEGG R00651; MetaNetX MNXR95634.
- H2O + L-Methionine -> 2-Oxobutanoate + Methanethiol + Ammonium in the cytosol. Methionine g lyase (EC 4.4.1.11), encoded by k141_91_369. Rhea 23800, 23801; KEGG R00654; MetaNetX MNXR101474.
- Hydrogen peroxide + L-Methionine -> H2O + L-Methionine Sulfoxide in the cytosol. Methionine oxidation (spontaneous), spontaneous (no gene). MetaNetX MNXR101479.
- L-Methionine Sulfoxide + Reduced thioredoxin -> H2O + L-Methionine + Oxidized thioredoxin in the cytosol. L-methionine-S-oxide reductase (EC 1.8.4.13, 1.8.4.14), encoded by k141_37_30 or k141_59_32 or k141_67_179 or k141_95_8 or (k141_37_30 and k141_60_16) or (k141_59_32 and k141_60_16) or (k141_59_32 and k141_95_8) or (k141_60_16 and k141_67_179) or (k141_67_179 and k141_95_8). KEGG R02025; MetaNetX MNXR101484.
- Hydrogen peroxide + L-Methionine -> H2O + L-methionine-R-sulfoxide in the cytosol. Methionine oxidation 2 (spontaneous), spontaneous (no gene). MetaNetX MNXR138590.
- L-methionine-R-sulfoxide + Reduced thioredoxin -> H2O + L-Methionine + Oxidized thioredoxin in the cytosol. L-methionine-R-sulfoxide reductase (EC 1.8.4.14), encoded by k141_37_30 or k141_59_32 or k141_67_179 or (k141_37_30 and k141_60_16) or (k141_59_32 and k141_60_16) or (k141_60_16 and k141_67_179). KEGG R07608; MetaNetX MNXR138594.
- L-Homocysteine + 5 Methyltetrahydropteroyltri L glutamate C25H36N8O12 <-> Tetrahydropteroyltri L glutamate C24H34N8O12 + L-Methionine in the cytosol. MS_1, encoded by k141_43_58.
- O Acetyl L homoserine + Hydrogen sulfide -> Acetate + H+ + L-Homocysteine in the cytosol. O acetylhomoserine  thiol  lyase (EC 2.5.1.49), encoded by k141_91_369 or k141_96_79. Rhea 27822, 27823; KEGG R01287; MetaNetX MNXR95631.
- S-Adenosyl-L-methionine + L-Homocysteine -> S-Adenosyl-L-homocysteine + H+ + L-Methionine in the cytosol. Homocysteine S-methyltransferase (EC 2.1.1.10), encoded by k141_67_59 or k141_91_144. Rhea 21820, 21821; KEGG R00650; MetaNetX MNXR100577.
- 5-Methyltetrahydrofolate + L-Homocysteine -> H+ + L-Methionine + 5,6,7,8-Tetrahydrofolate in the cytosol. Methionine synthase (EC 2.1.1.13), encoded by k141_91_144. Rhea 11172, 11173; KEGG R00946; MetaNetX MNXR101481.
- Hydrogen sulfide + O-Succinyl-L-homoserine <-> L-Homocysteine + Succinate + H+ in the cytosol. O succinylhomoserine lyase  H2S (EC 2.5.1.-, 2.5.1.48), encoded by k141_91_369. Rhea 27826, 27827; KEGG R01288; MetaNetX MNXR104382.
- Hydrogen sulfide + O-Succinyl-L-homoserine <-> H+ + L-Homocysteine + Succinate in the cytosol. O-succinylhomoserine lyase (H2S) (EC 2.5.1.-, 2.5.1.48), encoded by k141_91_369. Rhea 27826, 27827; KEGG R01288; MetaNetX MNXR104382.
- L-Cystathionine + H2O -> L-Homocysteine + Ammonium + Pyruvate in the cytosol. Cystathionine b-lyase (EC 4.4.1.8), encoded by k141_25_3 or k141_53_44 or k141_91_369. Rhea 13965, 13966; KEGG R01286; MetaNetX MNXR96469.
- L-Cysteine + O-Succinyl-L-homoserine -> L-Cystathionine + H+ + Succinate in the cytosol. O-succinylhomoserine lyase (L-cysteine) (EC 2.5.1.48), encoded by k141_91_369 or k141_96_79. Rhea 20397, 20398; KEGG R03260; MetaNetX MNXR104380.
- Acetyl-CoA + L-Homoserine -> O Acetyl L homoserine + CoA in the cytosol. Homoserine O trans acetylase (EC 2.3.1.31), encoded by k141_53_12 or k141_91_369. Rhea 13701, 13702; KEGG R01776; MetaNetX MNXR100736.
- L-Homoserine + Succinyl-CoA -> CoA + O-Succinyl-L-homoserine in the cytosol. Homoserine O-succinyltransferase (EC 2.3.1.46), encoded by k141_53_12. Rhea 22008, 22009; KEGG R01777; MetaNetX MNXR100741.
- H2O + O-Succinyl-L-homoserine -> 2-Oxobutanoate + H+ + Ammonium + Succinate in the cytosol. O succinylhomoserine lyase  elimination   reversible (EC 2.5.1.48, 4.2.99.9), encoded by k141_91_369. KEGG R00999; MetaNetX MNXR104384.